# Cysteine and methionine metabolism - Ensifer adhaerens Casida A
KEGG pathway eah00270
Organism: Ensifer adhaerens Casida A (Prokaryotes > Bacteria > Alphaproteobacteria > Ensifer)
Derived from the reference map by orthology, which does not show that the pathway is active here.
Class: Metabolism > Amino acid metabolism

Cysteine and methionine are sulfur-containing amino acids. Cysteine is synthesized from serine through different pathways in different organism groups. In bacteria and plants, cysteine is converted from serine (via acetylserine) by transfer of hydrogen sulfide. In animals, methionine-derived homocysteine is used as sulfur source and its condensation product with serine (cystathionine) is converted to cysteine. Cysteine is metabolized to pyruvate in multiple routes. Methionine is an essential amino acid, which animals cannot synthesize. In bacteria and plants, methionine is synthesized from aspartate. S-Adenosylmethionine (SAM), synthesized from methionine and ATP, is a methyl group donor in many important transfer reactions including DNA methylation for regulation of gene expression. SAM may also be used to regenerate methionine in the methionine salvage pathway.

## Cysteine biosynthesis, serine => cysteine (module M00021, complete in this genome)
1. L-Serine <=> O-Acetyl-L-serine. L-Serine + Acetyl-CoA <=> O-Acetyl-L-serine + CoA (R00586, EC 2.3.1.30). Catalysed by serine O-acetyltransferase: FA04_06250, FA04_15555.
2. O-Acetyl-L-serine + Hydrogen sulfide => L-Cysteine. O-Acetyl-L-serine + Hydrogen sulfide <=> L-Cysteine + Acetate (R00897, EC 2.5.1.47). Catalysed by cysteine synthase: FA04_07010, FA04_19560, FA04_32560.

## Methionine biosynthesis, aspartate => homoserine => methionine (module M00017, partly present)
1. L-Aspartate => 4-Phospho-L-aspartate. ATP + L-Aspartate <=> ADP + 4-Phospho-L-aspartate (R00480, EC 2.7.2.4). Catalysed by aspartate kinase: FA04_13595.
2. 4-Phospho-L-aspartate => L-Aspartate 4-semialdehyde. L-Aspartate 4-semialdehyde + Orthophosphate + NADP+ <=> 4-Phospho-L-aspartate + NADPH + H+ (R02291, EC 1.2.1.11). Catalysed by aspartate-semialdehyde dehydrogenase: FA04_17580.
3. L-Aspartate 4-semialdehyde <=> L-Homoserine. L-Homoserine + NAD+ <=> L-Aspartate 4-semialdehyde + NADH + H+ (R01773, EC 1.1.1.3). Catalysed by homoserine dehydrogenase: FA04_06625. Alternatively: L-Homoserine + NADP+ <=> L-Aspartate 4-semialdehyde + NADPH + H+ (R01775, EC 1.1.1.3). Catalysed by homoserine dehydrogenase: FA04_06625.
4. L-Homoserine <=> O-Succinyl-L-homoserine. Succinyl-CoA + L-Homoserine <=> CoA + O-Succinyl-L-homoserine (R01777, EC 2.3.1.46). Catalysed by homoserine O-succinyltransferase/O-acetyltransferase: FA04_16920.
5. O-Succinyl-L-homoserine => L-Cystathionine. Reaction R03260. No gene is listed for this step.
6. From the product of step 3: L-Homoserine => O-Phospho-L-homoserine. Reaction R01771. No gene is listed for this step.
7. O-Phospho-L-homoserine => L-Cystathionine. Reaction R13363. No gene is listed for this step.
8. L-Cystathionine => L-Homocysteine. L-Cystathionine + H2O <=> L-Homocysteine + Ammonia + Pyruvate (R01286, EC 4.4.1.13). Catalysed by cysteine-S-conjugate beta-lyase: FA04_06230.
9. L-Homocysteine => L-Methionine. 5-Methyltetrahydrofolate + L-Homocysteine <=> Tetrahydrofolate + L-Methionine (R00946, EC 2.1.1.13). Catalysed by 5-methyltetrahydrofolate--homocysteine methyltransferase: FA04_08810, FA04_08945, FA04_16180.

## Methionine degradation (module M00035, partly present)
1. L-Methionine => S-Adenosyl-L-methionine. Orthophosphate + Diphosphate + S-Adenosyl-L-methionine <=> ATP + L-Methionine + H2O (R00177, EC 2.5.1.6). Catalysed by S-adenosylmethionine synthetase: FA04_00250.
2. S-Adenosyl-L-methionine => S-Adenosyl-L-homocysteine. S-Adenosyl-L-methionine + DNA cytosine <=> S-Adenosyl-L-homocysteine + 5-Methylcytosine in DNA (R04858, EC 2.1.1.37). Catalysed by DNA (cytosine-5)-methyltransferase 1: FA04_27595.
3. S-Adenosyl-L-homocysteine => L-Homocysteine. S-Adenosyl-L-homocysteine + H2O <=> Adenosine + L-Homocysteine (R00192, EC 3.13.2.1). Catalysed by adenosylhomocysteinase: FA04_17915.
4. L-Serine + L-Homocysteine => L-Cystathionine. Reaction R01290. No gene is listed for this step.

## Further reactions
- 5'-Methylthioadenosine => 5-Methylthio-D-ribose. 5'-Methylthioadenosine + H2O <=> Adenine + 5-Methylthio-D-ribose (R01401, EC 3.2.2.9). Catalysed by adenosylhomocysteine nucleosidase: FA04_19330.
- 5-Methylthio-D-ribose => S-Methyl-5-thio-D-ribose 1-phosphate. ATP + 5-Methylthio-D-ribose <=> ADP + S-Methyl-5-thio-D-ribose 1-phosphate (R04143, EC 2.7.1.100). Catalysed by 5-methylthioribose kinase: FA04_32075.
- 5'-Methylthioadenosine => S-Methyl-5-thio-D-ribose 1-phosphate. 5'-Methylthioadenosine + Orthophosphate <=> Adenine + S-Methyl-5-thio-D-ribose 1-phosphate (R01402, EC 2.4.2.28). Catalysed by purine-nucleoside/S-methyl-5'-thioadenosine phosphorylase / adenosine deaminase: FA04_11985.
- S-Methyl-5-thio-D-ribose 1-phosphate <=> S-Methyl-5-thio-D-ribulose 1-phosphate (R04420, EC 5.3.1.23). Catalysed by methylthioribose-1-phosphate isomerase: FA04_32080.
- 4-Methylthio-2-oxobutanoic acid => L-Methionine. 4-Methylthio-2-oxobutanoic acid + L-Glutamate <=> L-Methionine + 2-Oxoglutarate (R07396, EC 2.6.1.57). Catalysed by aromatic-amino-acid transaminase: FA04_19270.
- S-Adenosyl-L-homocysteine => S-Ribosyl-L-homocysteine. S-Adenosyl-L-homocysteine + H2O <=> S-Ribosyl-L-homocysteine + Adenine (R00194, EC 3.2.2.9). Catalysed by adenosylhomocysteine nucleosidase: FA04_19330.
- L-Methionine => Methanethiol. L-Methionine + H2O <=> Methanethiol + Ammonia + 2-Oxobutanoate (R00654, EC 4.4.1.11). Catalysed by methionine-gamma-lyase: FA04_11620.
- Methanethiol => L-Methionine. O-Acetyl-L-homoserine + Methanethiol <=> L-Methionine + Acetate (R00651, EC 2.5.1.49). Catalysed by O-acetylhomoserine (thiol)-lyase: FA04_04910, FA04_21670.
- S-Adenosyl-L-methionine => N-Acyl-L-homoserine lactone + 5'-Methylthioadenosine. Acyl-[acyl-carrier protein] + S-Adenosyl-L-methionine <=> Acyl-carrier protein + 5'-Methylthioadenosine + N-Acyl-L-homoserine lactone (R08940, EC 2.3.1.184). Catalysed by acyl homoserine lactone synthase: FA04_07990.
- S-Methyl-5-thio-D-ribulose 1-phosphate <=> S-Methyl-1-thio-D-xylulose 5-phosphate (R12718, EC 5.3.3.23). Catalysed by S-methyl-5-thioribulose 1-phosphate isomerase: FA04_32095.
- L-Homoserine => O-Acetyl-L-homoserine. Acetyl-CoA + L-Homoserine <=> CoA + O-Acetyl-L-homoserine (R01776, EC 2.3.1.31). Catalysed by homoserine O-succinyltransferase/O-acetyltransferase: FA04_16920.
- O-Acetyl-L-homoserine => L-Homocysteine. O-Acetyl-L-homoserine + Hydrogen sulfide <=> L-Homocysteine + Acetate (R01287, EC 2.5.1.49). Catalysed by O-acetylhomoserine (thiol)-lyase: FA04_04910, FA04_21670.
- O-Acetyl-L-homoserine => L-Homocysteine. O-Acetyl-L-homoserine + Thiosulfate + Thioredoxin + H+ <=> L-Homocysteine + Sulfite + Thioredoxin disulfide + Acetate (R02026). Catalysed by O-acetylhomoserine (thiol)-lyase: FA04_04910, FA04_21670.
- 2-Oxobutanoate <=> (S)-2-Aminobutanoate. (S)-2-Aminobutanoate + 2-Oxoglutarate <=> 2-Oxobutanoate + L-Glutamate (R10991, EC 2.6.1.42). Catalysed by branched-chain amino acid aminotransferase: FA04_03430, FA04_11915.
- (S)-2-Aminobutanoate => gamma-L-Glutamyl-L-2-aminobutyrate. ATP + L-Glutamate + (S)-2-Aminobutanoate <=> ADP + Orthophosphate + gamma-L-Glutamyl-L-2-aminobutyrate (R10993, EC 6.3.2.2). Catalysed by glutamate---cysteine ligase: FA04_01990.
- O-Succinyl-L-homoserine => L-Homocysteine. O-Succinyl-L-homoserine + Hydrogen sulfide <=> L-Homocysteine + Succinate (R01288, EC 2.5.1.-). Catalysed by O-succinylhomoserine sulfhydrylase: FA04_00765.
- L-Cysteine <=> Pyruvate. L-Cysteine + H2O <=> Hydrogen sulfide + Pyruvate + Ammonia (R00782, EC 4.4.1.13). Catalysed by cysteine-S-conjugate beta-lyase: FA04_06230.
- 3-Sulfino-L-alanine <=> L-Alanine + Sulfur dioxide (R00863, EC 4.1.1.12). Catalysed by aspartate 4-decarboxylase: FA04_09150.
- 3-Sulfino-L-alanine => 3-Sulfinylpyruvate. 3-Sulfino-L-alanine + 2-Oxoglutarate <=> 3-Sulfinylpyruvate + L-Glutamate (R02619, EC 2.6.1.1). Catalysed by aspartate aminotransferase: FA04_11860, FA04_17440.
- Mercaptopyruvate => Pyruvate. Mercaptopyruvate + Thioredoxin <=> Hydrogen sulfide + Pyruvate + Thioredoxin disulfide (R03105, EC 2.8.1.2). Catalysed by thiosulfate/3-mercaptopyruvate sulfurtransferase: sseA (FA04_07000).
- L-Cysteine <=> Mercaptopyruvate. L-Cysteine + 2-Oxoglutarate <=> Mercaptopyruvate + Glutamate (R00896, EC 2.6.1.1). Catalysed by aspartate aminotransferase: FA04_11860, FA04_17440.
- L-Cysteate <=> 3-Sulfopyruvate. L-Cysteate + 2-Oxoglutarate <=> 3-Sulfopyruvate + L-Glutamate (R02433, EC 2.6.1.1). Catalysed by aspartate aminotransferase: FA04_11860, FA04_17440.
- L-Cysteine <=> D-Cysteine (R00903, EC 5.1.1.10). Catalysed by amino-acid racemase: FA04_20065.
- L-Cystine => Thiocysteine. L-Cystine + H2O <=> Pyruvate + Ammonia + Thiocysteine (R02408, EC 4.4.1.13). Catalysed by cysteine-S-conjugate beta-lyase: FA04_06230.
- L-Serine => Dehydroalanine. L-Serine <=> Dehydroalanine + H2O (R00590, EC 4.3.1.17). Catalysed by L-serine dehydratase: FA04_05765; L-serine/L-threonine ammonia-lyase: FA04_10145.
- O-Phospho-L-serine <=> 3-Phosphonooxypyruvate. O-Phospho-L-serine + 2-Oxoglutarate <=> 3-Phosphonooxypyruvate + L-Glutamate (R04173, EC 2.6.1.52). Catalysed by phosphoserine aminotransferase: FA04_14480.
- 3-Phosphonooxypyruvate <=> 3-Phospho-D-glycerate. 3-Phospho-D-glycerate + NAD+ <=> 3-Phosphonooxypyruvate + NADH + H+ (R01513, EC 1.1.1.95). Catalysed by D-3-phosphoglycerate dehydrogenase / 2-oxoglutarate reductase: FA04_11255, FA04_14475, FA04_34010.
- O-Phospho-L-serine => L-Cysteine. O-Phospho-L-serine + Hydrogen sulfide <=> L-Cysteine + Orthophosphate (R07274, EC 2.5.1.47). Catalysed by cysteine synthase: FA04_07010, FA04_19560, FA04_32560.
- 1-Aminocyclopropane-1-carboxylate => 2-Oxobutanoate. 1-Aminocyclopropane-1-carboxylate + H2O <=> 2-Oxobutanoate + Ammonia (R00997, EC 3.5.99.7). Catalysed by 1-aminocyclopropane-1-carboxylate deaminase: FA04_20015.
- L-Methionine S-oxide => L-Methionine. L-Methionine + Thioredoxin disulfide + H2O <=> L-Methionine S-oxide + Thioredoxin (R02025, EC 1.8.4.14). Catalysed by L-methionine (R)-S-oxide reductase: FA04_25935.
- (2R)-3-Sulfolactate <=> 3-Sulfopyruvate. (2R)-3-Sulfolactate + NAD+ <=> 3-Sulfopyruvate + NADH + H+ (R07136, EC 1.1.1.37). Catalysed by malate dehydrogenase: FA04_16595.

## Modules complete in this genome
- Cysteine biosynthesis, serine => cysteine (M00021)
